Transport, periplasmatic in Salmonella enterica subsp enterica serovar Newport str CVM 35202 (part 1 of 2)
Subsystem of AGORA2 Salmonella enterica subsp enterica serovar Newport str CVM 35202, a genome-scale metabolic model of Salmonella enterica subsp enterica serovar Newport str CVM 35202, version 2.01. It holds 441 reactions.

1. (S)-propane-1,2-diol diffusion extracellular to periplasm (12PPD_Stex)
   (S)-propane-1,2-diol [extracellular space] <=> (S)-propane-1,2-diol [periplasm]

2. S-Propane-1,2-diol facilitated transport, periplasmatic (12PPDtpp)
   (S)-propane-1,2-diol [periplasm] <=> (S)-propane-1,2-diol [cytosol]

3. 1,5-Diaminopentane diffusion extracellular to periplasm (15DAPtex)
   1,5-Diaminopentane [extracellular space] <=> 1,5-Diaminopentane [periplasm]

4. Lysine/Cadaverine antiporter, periplasmatic (CADVtpp)
   1,5-Diaminopentane [cytosol] + H+ [periplasm] + L-lysine [periplasm] <=> 1,5-Diaminopentane [periplasm] + H+ [cytosol] + L-lysine [cytosol]

5. L-lysine reversible transport via proton symport, periplasmatic (LYSt2rpp)
   H+ [periplasm] + L-lysine [periplasm] <=> H+ [cytosol] + L-lysine [cytosol]

6. L-lysine transport out via proton antiport (cytoplasm to extracellular), periplasmatic (LYSt3pp)
   H+ [periplasm] + L-lysine [cytosol] => H+ [cytosol] + L-lysine [periplasm]

7. L-lysine diffusion extracellular to periplasm (LYS_Ltex)
   L-lysine [extracellular space] <=> L-lysine [periplasm]

8. 1,5-Diaminopentane (cadaverine) export, periplasmatic (15DAPtpp)
   1,5-Diaminopentane [cytosol] => 1,5-Diaminopentane [periplasm]

9. 2-Dehydro-3-deoxy-D-gluconate diffusion extracellular to periplasm (2DDGLCNtex)
   2-Dehydro-3-deoxy-D-gluconate [extracellular space] <=> 2-Dehydro-3-deoxy-D-gluconate [periplasm]

10. 2-dehydro-3-deoxy-D-gluconate transport via proton symport, reversible, periplasmatic (DDGLCNt2rpp)
   2-Dehydro-3-deoxy-D-gluconate [periplasm] + H+ [periplasm] <=> 2-Dehydro-3-deoxy-D-gluconate [cytosol] + H+ [cytosol]

11. 2-Demethylmenaquinone 8 diffusion extracellular to periplasm (2DMMQ8tex)
   2-Demethylmenaquinone 8 [extracellular space] <=> 2-Demethylmenaquinone 8 [periplasm]

12. 2-Demethylmenaquinone 8 uptake via ABC transporter, periplasmatic (2DMMQ8abcpp)
   2-Demethylmenaquinone 8 [periplasm] + ATP [cytosol] + H2O [cytosol] => 2-Demethylmenaquinone 8 [cytosol] + ADP [cytosol] + H+ [cytosol] + phosphate [cytosol]

13. (3,4-dihydroxyphenyl)acetate diffusion extracellular to periplasm (34DHPHAtex)
   (3,4-dihydroxyphenyl)acetate [extracellular space] <=> (3,4-dihydroxyphenyl)acetate [periplasm]

14. (3,4-dihydroxyphenyl)acetate transport in via proton symport reversible, periplasmatic (34DHPHAt2rpp)
   (3,4-dihydroxyphenyl)acetate [periplasm] + H+ [periplasm] <=> (3,4-dihydroxyphenyl)acetate [cytosol] + H+ [cytosol]

15. L-dopa diffusion extracellular to periplasm (34DHPHEtex)
   L-dopa [extracellular space] <=> L-dopa [periplasm]

16. L-Dopa/Dopamine antiport, periplasmatic (DOPA34DHPHEtpp)
   L-dopa [periplasm] + Dopamine [cytosol] <=> L-dopa [cytosol] + Dopamine [periplasm]

17. Dopamine diffusion extracellular to periplasm (DOPAtex)
   Dopamine [extracellular space] <=> Dopamine [periplasm]

18. 3-Hydroxyphenylacetate diffusion extracellular to periplasm (3HPHACtex)
   3-Hydroxyphenylacetate [extracellular space] <=> 3-Hydroxyphenylacetate [periplasm]

19. 3-Hydroxyphenylacetate transport in via proton symport reversible, periplasmatic (33HPHACt2rpp)
   3-Hydroxyphenylacetate [periplasm] + H+ [periplasm] <=> 3-Hydroxyphenylacetate [cytosol] + H+ [cytosol]

20. 4-Aminobutanoate diffusion extracellular to periplasm (4ABUTtex)
   4-Aminobutanoate [extracellular space] <=> 4-Aminobutanoate [periplasm]

21. Transport of 4-Aminobutyrate  via Proton Symport, Reversible, periplasmatic (ABUTt2rpp)
   4-Aminobutanoate [periplasm] + H+ [periplasm] <=> 4-Aminobutanoate [cytosol] + H+ [cytosol]

22. (4-hydroxyphenyl)acetaldehyde diffusion extracellular to periplasm (4HOXPACDtex)
   (4-hydroxyphenyl)acetaldehyde [extracellular space] <=> (4-hydroxyphenyl)acetaldehyde [periplasm]

23. (4-hydroxyphenyl)acetaldehyde transport in via proton symport reversible, periplasmatic (4HOXPACDt2rpp)
   (4-hydroxyphenyl)acetaldehyde [periplasm] + H+ [periplasm] <=> (4-hydroxyphenyl)acetaldehyde [cytosol] + H+ [cytosol]

24. 5-aminosalicylic acid (Mesalamine) diffusion extracellular to periplasm (5ASAtex)
   5-Aminosalicylic Acid (Mesalamine) [extracellular space] <=> 5-Aminosalicylic Acid (Mesalamine) [periplasm]

25. 5-aminosalicylic acid permease, periplasmatic (5ASAppp)
   5-Aminosalicylic Acid (Mesalamine) [periplasm] <=> 5-Aminosalicylic Acid (Mesalamine) [cytosol]

26. 5-Fluorouracil diffusion extracellular to periplasm (5FURAtex)
   5-Fluorouracil [extracellular space] <=> 5-Fluorouracil [periplasm]

27. 5-Fluorouracil transport via Faciliated Diffusion, periplasmatic (5FURAtpp)
   5-Fluorouracil [periplasm] <=> 5-Fluorouracil [cytosol]

28. 7-Aminoclonazepam diffusion extracellular to periplasm (7A_CZPtex)
   7-Aminoclonazepam [extracellular space] <=> 7-Aminoclonazepam [periplasm]

29. N-Acetyl-5-Aminosalicylic Acid permease, periplasmatic (AC5ASAppp)
   N-Acetyl-5-Aminosalicylic Acid [cytosol] <=> N-Acetyl-5-Aminosalicylic Acid [periplasm]

30. N-Acetyl-5-Aminosalicylic Acid diffusion extracellular to periplasm (AC5ASAtex)
   N-Acetyl-5-Aminosalicylic Acid [extracellular space] <=> N-Acetyl-5-Aminosalicylic Acid [periplasm]

31. acetaldehyde diffusion extracellular to periplasm (ACALDtex)
   Acetaldehyde [extracellular space] <=> Acetaldehyde [periplasm]

32. Acetaldehyde Reversible Transport, periplasmatic (ACALDtpp)
   Acetaldehyde [periplasm] <=> Acetaldehyde [cytosol]

33. N-acetyl-D-glucosamine diffusion extracellular to periplasm (ACGAMtex)
   N-acetyl-D-glucosamine [extracellular space] <=> N-acetyl-D-glucosamine [periplasm]

34. N-acetylglucosamine transport via proton symport irreversible, periplasmatic (ACGAMt2pp)
   N-acetyl-D-glucosamine [periplasm] + H+ [periplasm] => N-acetyl-D-glucosamine [cytosol] + H+ [cytosol]

35. N-Acetyl-D-glucosamine transport via PEP:Pyr PTS, periplasmatic (ACGAptspp)
   N-acetyl-D-glucosamine [periplasm] + Phosphoenolpyruvate [cytosol] => N-acetyl-D-glucosamine 6-phosphate(2-) [cytosol] + Pyruvate [cytosol]

36. Transport of Pyruvate Reversible via Proton Symport, periplasmatic (PYRt2rpp)
   H+ [periplasm] + Pyruvate [periplasm] <=> H+ [cytosol] + Pyruvate [cytosol]

37. N-Acetylisoniazid permease, periplasmatic (ACISNZDppp)
   N-Acetylisoniazid [cytosol] <=> N-Acetylisoniazid [periplasm]

38. N-Acetylisoniazid diffusion extracellular to periplasm (ACISNZDtex)
   N-Acetylisoniazid [extracellular space] <=> N-Acetylisoniazid [periplasm]

39. N-acetylneuraminate diffusion extracellular to periplasm (ACNAMtex)
   N-acetylneuraminate [extracellular space] <=> N-acetylneuraminate [periplasm]

40. N-acetylneuraminic acid uptake via ABC transporter, periplasmatic (ACNAMabcpp)
   N-acetylneuraminate [periplasm] + ATP [cytosol] + H2O [cytosol] => N-acetylneuraminate [cytosol] + ADP [cytosol] + H+ [cytosol] + phosphate [cytosol]

41. acetate diffusion extracellular to periplasm (ACtex)
   Acetate [extracellular space] <=> Acetate [periplasm]

42. acetate transporter, periplasmatic (ACtrpp)
   Acetate [periplasm] <=> Acetate [cytosol]

43. Adenine diffusion extracellular to periplasm (ADEtex)
   Adenine [extracellular space] <=> Adenine [periplasm]

44. Adenosine diffusion extracellular to periplasm (ADNtex)
   Adenosine [extracellular space] <=> Adenosine [periplasm]

45. Adenosine Transport Cnt3, periplasmatic (ADNCNT3tcpp)
   Adenosine [periplasm] + H+ [periplasm] <=> Adenosine [cytosol] + H+ [cytosol]

46. Adenosylcobalamin diffusion extracellular to periplasm (ADOCBLtex)
   Adenosylcobalamin [extracellular space] <=> Adenosylcobalamin [periplasm]

47. Adenosylcobalamin transport via ABC system, periplasmatic (ADOCBLabcpp)
   Adenosylcobalamin [periplasm] + ATP [cytosol] + H2O [cytosol] => Adenosylcobalamin [cytosol] + ADP [cytosol] + H+ [cytosol] + phosphate [cytosol]

48. Release of B12 by SIMPle Diffusion, periplasmatic (CBLTDepp)
   Adenosylcobalamin [cytosol] => Adenosylcobalamin [periplasm]

49. 2-Oxoglutarate diffusion extracellular to periplasm (AKGtex)
   2-Oxoglutarate [extracellular space] <=> 2-Oxoglutarate [periplasm]

50. 2-oxoglutarate reversible transport via symport, periplasmatic (AKGt2rpp)
   2-Oxoglutarate [periplasm] + H+ [periplasm] <=> 2-Oxoglutarate [cytosol] + H+ [cytosol]

51. L-alanyl-L-aspartate diffusion extracellular to periplasm (ALAASPtex)
   L-alanyl-L-aspartate [extracellular space] <=> L-alanyl-L-aspartate [periplasm]

52. L-alanyl-L-aspartate transport via ABC system, periplasmatic (ALAASPabcpp)
   L-alanyl-L-aspartate [periplasm] + ATP [cytosol] + H2O [cytosol] => ADP [cytosol] + L-alanyl-L-aspartate [cytosol] + H+ [cytosol] + phosphate [cytosol]

53. L-alanyl-L-glutamine diffusion extracellular to periplasm (ALAGLNtex)
   L-alanyl-L-glutamine [extracellular space] <=> L-alanyl-L-glutamine [periplasm]

54. L-alanyl-L-glutamine transport via ABC system, periplasmatic (ALAGLNabcpp)
   L-alanyl-L-glutamine [periplasm] + ATP [cytosol] + H2O [cytosol] => ADP [cytosol] + L-alanyl-L-glutamine [cytosol] + H+ [cytosol] + phosphate [cytosol]

55. L-alanyl-L-glutamate diffusion extracellular to periplasm (ALAGLUtex)
   L-alanyl-L-glutamate [extracellular space] <=> L-alanyl-L-glutamate [periplasm]

56. L-alanyl-L-glutamate transport via ABC system, periplasmatic (ALAGLUabcpp)
   L-alanyl-L-glutamate [periplasm] + ATP [cytosol] + H2O [cytosol] => ADP [cytosol] + L-alanyl-L-glutamate [cytosol] + H+ [cytosol] + phosphate [cytosol]

57. L-alanylglycine diffusion extracellular to periplasm (ALAGLYtex)
   L-alanylglycine [extracellular space] <=> L-alanylglycine [periplasm]

58. L-alanylglycine transport via ABC system, periplasmatic (ALAGLYabcpp)
   L-alanylglycine [periplasm] + ATP [cytosol] + H2O [cytosol] => ADP [cytosol] + L-alanylglycine [cytosol] + H+ [cytosol] + phosphate [cytosol]

59. L-alanyl-L-histidine diffusion extracellular to periplasm (ALAHIStex)
   L-alanyl-L-histidine [extracellular space] <=> L-alanyl-L-histidine [periplasm]

60. L-alanyl-L-histidine transport via ABC system, periplasmatic (ALAHISabcpp)
   L-alanyl-L-histidine [periplasm] + ATP [cytosol] + H2O [cytosol] => ADP [cytosol] + L-alanyl-L-histidine [cytosol] + H+ [cytosol] + phosphate [cytosol]

61. L-alanyl-L-leucine diffusion extracellular to periplasm (ALALEUtex)
   L-alanyl-L-leucine [extracellular space] <=> L-alanyl-L-leucine [periplasm]

62. L-alanyl-L-leucine transport via ABC system, periplasmatic (ALALEUabcpp)
   L-alanyl-L-leucine [periplasm] + ATP [cytosol] + H2O [cytosol] => ADP [cytosol] + L-alanyl-L-leucine [cytosol] + H+ [cytosol] + phosphate [cytosol]

63. L-alanyl-L-threonine diffusion extracellular to periplasm (ALATHRtex)
   L-alanyl-L-threonine [extracellular space] <=> L-alanyl-L-threonine [periplasm]

64. L-alanyl-L-threonine transport via ABC system, periplasmatic (ALATHRabcpp)
   L-alanyl-L-threonine [periplasm] + ATP [cytosol] + H2O [cytosol] => ADP [cytosol] + L-alanyl-L-threonine [cytosol] + H+ [cytosol] + phosphate [cytosol]

65. D-alanine diffusion extracellular to periplasm (ALA_Dtex)
   D-alanine [extracellular space] <=> D-alanine [periplasm]

66. D-Alanine Transport via Proton Symport, periplasmatic (DALAt2rpp)
   D-alanine [periplasm] + H+ [periplasm] <=> D-alanine [cytosol] + H+ [cytosol]

67. L-alanine diffusion extracellular to periplasm (ALA_Ltex)
   L-alanine [extracellular space] <=> L-alanine [periplasm]

68. Transport of Alanine via Pat4, periplasmatic (ALAPAT4tepp)
   L-alanine [periplasm] <=> L-alanine [cytosol]

69. L-alanine transport in via proton symport, periplasmatic (ALAt2pp)
   L-alanine [periplasm] + H+ [periplasm] => L-alanine [cytosol] + H+ [cytosol]

70. Allantoin diffusion extracellular to periplasm (ALLTNtex)
   Allantoin [extracellular space] <=> Allantoin [periplasm]

71. Allatoin transport in via proton symport, periplasmatic (ALLTNt2rpp)
   Allantoin [periplasm] + H+ [periplasm] <=> Allantoin [cytosol] + H+ [cytosol]

72. 7-Amino Nitrozepam diffusion extracellular to periplasm (ANZPtex)
   7-Amino Nitrozepam [extracellular space] <=> 7-Amino Nitrozepam [periplasm]

73. Arabinotriose diffusion extracellular to periplasm (ARABTTRtex)
   Arabinotriose [extracellular space] <=> Arabinotriose [periplasm]

74. D-Arabinose diffusion extracellular to periplasm (ARAB_Dtex)
   D-Arabinose [extracellular space] <=> D-Arabinose [periplasm]

75. D-Arabinose transport via proton symport, periplasmatic (ARABDt2pp)
   D-Arabinose [periplasm] + H+ [periplasm] <=> D-Arabinose [cytosol] + H+ [cytosol]

76. L-arabinose diffusion extracellular to periplasm (ARAB_Ltex)
   L-arabinose [extracellular space] <=> L-arabinose [periplasm]

77. L-arabinose transport via ABC system, periplasmatic (ARBabcpp), EC 3.6.3.17
   L-arabinose [periplasm] + ATP [cytosol] + H2O [cytosol] => ADP [cytosol] + L-arabinose [cytosol] + H+ [cytosol] + phosphate [cytosol]

78. Arbutin diffusion extracellular to periplasm (ARBTtex)
   Arbutin [extracellular space] <=> Arbutin [periplasm]

79. arbutin transport via PEP:Pyr PTS, periplasmatic (ARBTptspp)
   Arbutin [periplasm] + Phosphoenolpyruvate [cytosol] => Arbutin 6-phosphate [cytosol] + Pyruvate [cytosol]

80. L-arginine diffusion extracellular to periplasm (ARG_Ltex)
   L-arginine [extracellular space] <=> L-arginine [periplasm]

81. Y+Lat2 Utilized Transport, periplasmatic (r1667pp)
   L-arginine [periplasm] + Ornithine [cytosol] <=> L-arginine [cytosol] + Ornithine [periplasm]

82. ornithine transport via ABC system, periplasmatic (ORNabcpp), EC 3.6.3.21
   ATP [cytosol] + H2O [cytosol] + Ornithine [periplasm] => ADP [cytosol] + H+ [cytosol] + Ornithine [cytosol] + phosphate [cytosol]

83. orntithine reversible transport in via proton symport, periplasmatic (ORNt2rpp)
   H+ [periplasm] + Ornithine [periplasm] <=> H+ [cytosol] + Ornithine [cytosol]

84. putrescine/ornithine antiporter, periplasmatic (PTRCORNt7pp)
   Ornithine [cytosol] + Putrescine [periplasm] <=> Ornithine [periplasm] + Putrescine [cytosol]

85. Ornithine diffusion extracellular to periplasm (ORNtex)
   Ornithine [extracellular space] <=> Ornithine [periplasm]

86. L-aspartate diffusion extracellular to periplasm (ASP_Ltex)
   L-aspartate [extracellular space] <=> L-aspartate [periplasm]

87. L-aspartate transport via ABC system, periplasmatic (ASPabcpp), EC 3.6.3.21
   L-aspartate [periplasm] + ATP [cytosol] + H2O [cytosol] => ADP [cytosol] + L-aspartate [cytosol] + H+ [cytosol] + phosphate [cytosol]

88. Aspartate transport via proton symport (2 H) irreversible, periplasmatic (ASPt2_2ipp)
   L-aspartate [periplasm] + 2 H+ [periplasm] => L-aspartate [cytosol] + 2 H+ [cytosol]

89. L-asparate transport via proton symport (3 H), periplasmatic (ASPt2_3pp)
   L-aspartate [periplasm] + 3 H+ [periplasm] => L-aspartate [cytosol] + 3 H+ [cytosol]

90. (R)-3-hydroxybutyrate diffusion extracellular to periplasm (BHBtex)
   (R)-3-hydroxybutyrate [extracellular space] <=> (R)-3-hydroxybutyrate [periplasm]

91. Transport of (R)-3-hydroxybutanoate [extraorganism-cytosol](passive), periplasmatic (BHBtppp)
   (R)-3-hydroxybutyrate [periplasm] <=> (R)-3-hydroxybutyrate [cytosol]

92. Benzamide transport via proton symport, periplasm (BZAMt2rpp)
   Benzamide [periplasm] + H+ [periplasm] <=> Benzamide [cytosol] + H+ [cytosol]

93. beta-glucuronidase reaction product export Benzoate, periplasmatic (BZtepp)
   benzoate [cytosol] => benzoate [periplasm]

94. benzoate diffusion extracellular to periplasm (BZtex)
   benzoate [extracellular space] <=> benzoate [periplasm]

95. chenodeoxycholate diffusion extracellular to periplasm (C02528tex)
   chenodeoxycholate [extracellular space] <=> chenodeoxycholate [periplasm]

96. calcium(2+) diffusion extracellular to periplasm (CA2tex), EC 3.6.3.8
   calcium(2+) [extracellular space] <=> calcium(2+) [periplasm]

97. Calcium transport via proton antiport, irreversible, periplasmatic (CAt4ipp)
   calcium(2+) [periplasm] + H+ [cytosol] => calcium(2+) [cytosol] + H+ [periplasm]

98. Cob(I)alamin diffusion extracellular to periplasm (CBL1tex)
   Cob(I)alamin [extracellular space] <=> Cob(I)alamin [periplasm]

99. Cob(1)alamin transport via ABC system, periplasmatic (CBL1abcpp), EC 3.6.3.33
   ATP [cytosol] + Cob(I)alamin [periplasm] + H2O [cytosol] => ADP [cytosol] + Cob(I)alamin [cytosol] + H+ [cytosol] + phosphate [cytosol]

100. Cobalamin secretion, periplasmatic (CBl1tepp)
   Cob(I)alamin [cytosol] => Cob(I)alamin [periplasm]

101. Cob(II)alamin diffusion extracellular to periplasm (CBL2tex)
   Cob(II)alamin [extracellular space] <=> Cob(II)alamin [periplasm]

102. Cob(II)alamin transport via ABC system, periplasmatic (CBL2abcpp)
   ATP [cytosol] + Cob(II)alamin [periplasm] + H2O [cytosol] => ADP [cytosol] + Cob(II)alamin [cytosol] + H+ [cytosol] + phosphate [cytosol]

103. cadmium transport out via ABC system, periplasmatic (CD2abc1pp)
   ATP [cytosol] + Cadmium [cytosol] + H2O [cytosol] => ADP [cytosol] + Cadmium [periplasm] + H+ [cytosol] + phosphate [cytosol]

104. Cadmium diffusion extracellular to periplasm (CD2tex)
   Cadmium [extracellular space] <=> Cadmium [periplasm]

105. L-cysteinylglycine diffusion extracellular to periplasm (CGLYtex)
   L-cysteinylglycine [extracellular space] <=> L-cysteinylglycine [periplasm]

106. L-cysteinylglycine transport via ABC system, periplasmatic (CGLYabcpp)
   ATP [cytosol] + L-cysteinylglycine [periplasm] + H2O [cytosol] => ADP [cytosol] + L-cysteinylglycine [cytosol] + H+ [cytosol] + phosphate [cytosol]

107. Chloramphenicol diffusion extracellular to periplasm (CHLPHNCLtex)
   Chloramphenicol [extracellular space] <=> Chloramphenicol [periplasm]

108. Cholate diffusion extracellular to periplasm (CHOLATEtex)
   Cholate [extracellular space] <=> Cholate [periplasm]

109. Citrate diffusion extracellular to periplasm (CITtex)
   Citrate [extracellular space] <=> Citrate [periplasm]

110. citrate transport in via proton symport, periplasmatic (CITt2pp)
   Citrate [periplasm] + H+ [periplasm] => Citrate [cytosol] + H+ [cytosol]

111. Citrate transport via succinate antiport, periplasmatic (CITt7pp)
   Citrate [periplasm] + Succinate [cytosol] <=> Citrate [cytosol] + Succinate [periplasm]

112. succinate transport via proton symport (2 H), periplasmatic (SUCCt2_2pp)
   2 H+ [periplasm] + Succinate [periplasm] => 2 H+ [cytosol] + Succinate [cytosol]

113. Succinate transport via diffusion, periplasmatic (SUCCtpp)
   Succinate [cytosol] <=> Succinate [periplasm]

114. Succintate transport via proton symport (3 H), periplasmatic (SUCCt2_3pp)
   3 H+ [periplasm] + Succinate [periplasm] => 3 H+ [cytosol] + Succinate [cytosol]

115. Succinate diffusion extracellular to periplasm (SUCCtex)
   Succinate [extracellular space] <=> Succinate [periplasm]

116. Chloride diffusion extracellular to periplasm (CLtex)
   Chloride [extracellular space] <=> Chloride [periplasm]

117. Major Facilitator(MFS) TCDB:2.A.1.14.6, periplasmatic (r2137pp)
   Chloride [periplasm] <=> Chloride [cytosol]

118. carbon dioxide diffusion extracellular to periplasm (CO2tex)
   CO2 [extracellular space] <=> CO2 [periplasm]

119. CO2 Transporter via Diffusion, periplasmatic (CO2tpp)
   CO2 [periplasm] <=> CO2 [cytosol]

120. Co2+ diffusion extracellular to periplasm (COBALT2tex)
   Co2+ [extracellular space] <=> Co2+ [periplasm]

121. cobalt transport in/out via permease (no H+), periplasmatic (COBALTt5pp)
   Co2+ [cytosol] <=> Co2+ [periplasm]

122. L-Carnitine diffusion extracellular to periplasm (CRNtex)
   L-Carnitine [extracellular space] <=> L-Carnitine [periplasm]

123. Carnitine/butyrobetaine antiporter, periplasmatic (CRNt7pp)
   L-Carnitine [periplasm] + gamma-butyrobetaine [cytosol] <=> L-Carnitine [cytosol] + gamma-butyrobetaine [periplasm]

124. gamma-butyrobetaine diffusion extracellular to periplasm (GBBTNtex)
   gamma-butyrobetaine [extracellular space] <=> gamma-butyrobetaine [periplasm]

125. cytosine diffusion extracellular to periplasm (CSNtex)
   cytosine [extracellular space] <=> cytosine [periplasm]

126. cytosine transport in via proton symport, periplasmatic (CSNt2pp)
   cytosine [periplasm] + H+ [periplasm] => cytosine [cytosol] + H+ [cytosol]

127. crotonobetaine diffusion extracellular to periplasm (CTBTtex)
   crotonobetaine [extracellular space] <=> crotonobetaine [periplasm]

128. Crotonobetaine transport, periplasmatic (CTBTtpp)
   crotonobetaine [cytosol] => crotonobetaine [periplasm]

129. Cu2+ diffusion extracellular to periplasm (CU2tex)
   Cu2+ [extracellular space] <=> Cu2+ [periplasm]

130. Copper transport via ABC system, periplasmatic (Cuabcpp)
   ATP [cytosol] + Cu2+ [periplasm] + H2O [cytosol] => ADP [cytosol] + Cu2+ [cytosol] + H+ [cytosol] + phosphate [cytosol]

131. Copper export via ATPase, periplasmatic (Cut1pp)
   ATP [cytosol] + Cu2+ [cytosol] + H2O [cytosol] => ADP [cytosol] + Cu2+ [periplasm] + H+ [cytosol] + phosphate [cytosol]

132. L-cysteine diffusion extracellular to periplasm (CYS_Ltex)
   L-cysteine [extracellular space] <=> L-cysteine [periplasm]

133. L-cysteine reversible transport via proton symport, periplasmatic (CYSt2rpp)
   L-cysteine [periplasm] + H+ [periplasm] <=> L-cysteine [cytosol] + H+ [cytosol]

134. Cytidine diffusion extracellular to periplasm (CYTDtex)
   Cytidine [extracellular space] <=> Cytidine [periplasm]

135. Cytidine Transport in via Proton Symport, Reversible, periplasmatic (CYTDt2rpp)
   Cytidine [periplasm] + H+ [periplasm] <=> Cytidine [cytosol] + H+ [cytosol]

136. Clonazepam diffusion extracellular to periplasm (CZPtex)
   Clonazepam [extracellular space] <=> Clonazepam [periplasm]

137. 2-deoxyadenosine diffusion extracellular to periplasm (DAD_2tex)
   2-deoxyadenosine [extracellular space] <=> 2-deoxyadenosine [periplasm]

138. deoxyadenosine transport in via proton symport reversible, periplasmatic (DADNt2rpp)
   2-deoxyadenosine [periplasm] + H+ [periplasm] <=> 2-deoxyadenosine [cytosol] + H+ [cytosol]

139. deoxycholic acid diffusion extracellular to periplasm (DCHACtex)
   deoxycholic acid [extracellular space] <=> deoxycholic acid [periplasm]

140. Deoxycytidine diffusion extracellular to periplasm (DCYTtex)
   Deoxycytidine [extracellular space] <=> Deoxycytidine [periplasm]

141. deoxycytidine transport in via proton symport reversible, periplasmatic (DCYTt2rpp)
   Deoxycytidine [periplasm] + H+ [periplasm] <=> Deoxycytidine [cytosol] + H+ [cytosol]

142. Gemcitabine diffusion extracellular to periplasm (DFDCYTDtex)
   Gemcitabine [extracellular space] <=> Gemcitabine [periplasm]

143. Cytidine Deaminase (Gemcitabine), periplasmatic (DFDCYTDDepp)
   Gemcitabine + H2O + H+ => 2,2-Difluorodeoxyuridine + Ammonium  (periplasm)

144. 2,2-Difluorodeoxyuridine diffusion extracellular to periplasm (DFDURItex)
   2,2-Difluorodeoxyuridine [extracellular space] <=> 2,2-Difluorodeoxyuridine [periplasm]

145. glycochenodeoxycholate diffusion extracellular to periplasm (DGCHOLtex)
   glycochenodeoxycholate [extracellular space] <=> glycochenodeoxycholate [periplasm]

146. Deoxyguanosine diffusion extracellular to periplasm (DGSNtex)
   Deoxyguanosine [extracellular space] <=> Deoxyguanosine [periplasm]

147. deoxyguanosine transport in via proton symport, periplasmatic (DGSNt2pp)
   Deoxyguanosine [periplasm] + H+ [periplasm] => Deoxyguanosine [cytosol] + H+ [cytosol]

148. Deoxyinosine diffusion extracellular to periplasm (DINtex)
   Deoxyinosine [extracellular space] <=> Deoxyinosine [periplasm]

149. deoxyinosine transport in via proton symport, periplasmatic (DINSt2pp)
   Deoxyinosine [periplasm] + H+ [periplasm] => Deoxyinosine [cytosol] + H+ [cytosol]

150. Dimethyl sulfoxide diffusion extracellular to periplasm (DMSOtex)
   Dimethyl sulfoxide [extracellular space] <=> Dimethyl sulfoxide [periplasm]

151. Dimethyl sulfide diffusion extracellular to periplasm (DMStex)
   Dimethyl sulfide [extracellular space] <=> Dimethyl sulfide [periplasm]

152. 2-deoxy-D-ribose diffusion extracellular to periplasm (DRIBtex)
   2-deoxy-D-ribose [extracellular space] <=> 2-deoxy-D-ribose [periplasm]

153. Deoxyribose transport via ABC system, periplasmatic (DRIBabcpp)
   ATP [cytosol] + 2-deoxy-D-ribose [periplasm] + H2O [cytosol] => ADP [cytosol] + 2-deoxy-D-ribose [cytosol] + H+ [cytosol] + phosphate [cytosol]

154. Deoxyuridine diffusion extracellular to periplasm (DURItex)
   Deoxyuridine [extracellular space] <=> Deoxyuridine [periplasm]

155. deoxyuridine transport in via proton symport, periplasmatic (DURIt2pp)
   Deoxyuridine [periplasm] + H+ [periplasm] => Deoxyuridine [cytosol] + H+ [cytosol]

156. etha[c] diffusion extracellular to periplasm (ETHAtex)
   Ethanolamine [extracellular space] <=> Ethanolamine [periplasm]

157. Ethanolamine transport in via proton symport, periplasmatic (ETHAt2pp)
   Ethanolamine [periplasm] + H+ [periplasm] => Ethanolamine [cytosol] + H+ [cytosol]

158. ethanol diffusion extracellular to periplasm (ETOHtex)
   Ethanol [extracellular space] <=> Ethanol [periplasm]

159. ethanol reversible transport via proton symport, periplasmatic (ETOHt2rpp)
   Ethanol [periplasm] + H+ [periplasm] <=> Ethanol [cytosol] + H+ [cytosol]

160. 5-Fluorocytosine diffusion extracellular to periplasm (FCSNtex)
   5-Fluorocytosine [extracellular space] <=> 5-Fluorocytosine [periplasm]

161. 5-fluorocytosine transport via Faciliated Diffusion, periplasmatic (FCSNtpp)
   5-Fluorocytosine [periplasm] <=> 5-Fluorocytosine [cytosol]

162. Fe2+ diffusion extracellular to periplasm (FE2tex)
   Fe2+ [extracellular space] <=> Fe2+ [periplasm]

163. iron (II) transport via ABC system, periplasmatic (FE2abcpp)
   ATP [cytosol] + Fe2+ [periplasm] + H2O [cytosol] => ADP [cytosol] + Fe2+ [cytosol] + H+ [cytosol] + phosphate [cytosol]

164. Fe3+ diffusion extracellular to periplasm (FE3tex)
   Fe3+ [extracellular space] <=> Fe3+ [periplasm]

165. iron (III) transport via ABC system, periplasmatic (FE3abcpp), EC 3.6.3.30
   ATP [cytosol] + Fe3+ [periplasm] + H2O [cytosol] => ADP [cytosol] + Fe3+ [cytosol] + H+ [cytosol] + phosphate [cytosol]

166. Ferrichrome diffusion extracellular to periplasm (FECRMtex)
   Ferrichrome [extracellular space] <=> Ferrichrome [periplasm]

167. Ferrichrome transport via ABC module, periplasmatic (FECRMabcpp), EC 3.6.3.34
   ATP [cytosol] + Ferrichrome [periplasm] + H2O [cytosol] => ADP [cytosol] + Ferrichrome [cytosol] + H+ [cytosol] + phosphate [cytosol]

168. Formate diffusion extracellular to periplasm (FORtex)
   Formate [extracellular space] <=> Formate [periplasm]

169. formate transport in via proton symport, periplasmatic (FORt2rpp)
   Formate [periplasm] + H+ [periplasm] <=> Formate [cytosol] + H+ [cytosol]

170. D-Fructose diffusion extracellular to periplasm (FRUtex)
   D-Fructose [extracellular space] <=> D-Fructose [periplasm]

171. D-fructose transport via PEP:Pyr PTS, periplasmatic (FRUptspp)
   D-Fructose [periplasm] + Phosphoenolpyruvate [cytosol] => D-Fructose 1-phosphate [cytosol] + Pyruvate [cytosol]

172. L-Fucose 1-phosphate diffusion extracellular to periplasm (FUC1P_Ltex)
   L-Fucose 1-phosphate [extracellular space] <=> L-Fucose 1-phosphate [periplasm]

173. Fucose 1-phosphate transport via phosphate antiport, periplasmatic (F1PPtpp)
   L-Fucose 1-phosphate [periplasm] + 2 phosphate [cytosol] <=> L-Fucose 1-phosphate [cytosol] + 2 phosphate [periplasm]

174. L-fucose diffusion extracellular to periplasm (FUC_Ltex)
   L-fucose [extracellular space] <=> L-fucose [periplasm]

175. L-fucose transport via proton symport (2 per proton), periplasmatic (FUCt2_1pp)
   2 L-fucose [periplasm] + H+ [periplasm] <=> 2 L-fucose [cytosol] + H+ [cytosol]

176. Fumarate diffusion extracellular to periplasm (FUMtex)
   Fumarate [extracellular space] <=> Fumarate [periplasm]

177. Fumarate transport via proton symport (2 H), periplasmatic (FUMt2_2pp)
   Fumarate [periplasm] + 2 H+ [periplasm] => Fumarate [cytosol] + 2 H+ [cytosol]

178. fumarate reversible transport via symport, periplasmatic (FUMt2rpp)
   Fumarate [periplasm] + H+ [periplasm] <=> Fumarate [cytosol] + H+ [cytosol]

179. D-Glucose 6-phosphate diffusion extracellular to periplasm (G6Ptex)
   D-Glucose 6-phosphate [extracellular space] <=> D-Glucose 6-phosphate [periplasm]

180. Glucose-6-phosphate transport via phosphate antiport, periplasmatic (G6Pt6_2pp)
   D-Glucose 6-phosphate [periplasm] + 2 phosphate [cytosol] => D-Glucose 6-phosphate [cytosol] + 2 phosphate [periplasm]

181. D-Galactonate diffusion extracellular to periplasm (GALCTN_Dtex)
   D-Galactonate [extracellular space] <=> D-Galactonate [periplasm]

182. D-galactonate transport via proton symport, reversible, periplasmatic (GALCTNt2rpp)
   D-Galactonate [periplasm] + H+ [periplasm] <=> D-Galactonate [cytosol] + H+ [cytosol]

183. D-Galactarate diffusion extracellular to periplasm (GALCT_Dtex)
   D-Galactarate [extracellular space] <=> D-Galactarate [periplasm]

184. galactarate transport in via proton symport, periplasmatic (GALACtpp)
   D-Galactarate [periplasm] + H+ [periplasm] <=> D-Galactarate [cytosol] + H+ [cytosol]

185. galactitol diffusion extracellular to periplasm (GALTtex)
   galactitol [extracellular space] <=> galactitol [periplasm]

186. Galactitol transport via PEP:Pyr PTS, periplasmatic (GALTptspp)
   galactitol [periplasm] + Phosphoenolpyruvate [cytosol] => Galactitol 1-phosphate [cytosol] + Pyruvate [cytosol]

187. galacturonate transport in via proton symport, periplasmatic (GALURt2rpp)
   D-Galacturonate [cytosol] + H+ [cytosol] <=> D-Galacturonate [periplasm] + H+ [periplasm]

188. D-Galacturonate diffusion extracellular to periplasm (GALURtex)
   D-Galacturonate [extracellular space] <=> D-Galacturonate [periplasm]

189. D-Galactose diffusion extracellular to periplasm (GALtex)
   D-Galactose [extracellular space] <=> D-Galactose [periplasm]

190. D-galactose transport via ABC system, periplasmatic (GALabcpp), EC 3.6.3.17
   ATP [cytosol] + D-Galactose [periplasm] + H2O [cytosol] => ADP [cytosol] + D-Galactose [cytosol] + H+ [cytosol] + phosphate [cytosol]

191. D-Galactose Transport via Proton Symport, periplasmatic (GALt2_2pp)
   D-Galactose [periplasm] + 2 H+ [periplasm] <=> D-Galactose [cytosol] + 2 H+ [cytosol]

192. D-Glucosamine diffusion extracellular to periplasm (GAMtex)
   D-Glucosamine [extracellular space] <=> D-Glucosamine [periplasm]

193. D-glucosamine transport via PEP:Pyr PTS, periplasmatic (GAMptspp)
   D-Glucosamine [periplasm] + Phosphoenolpyruvate [cytosol] => D-Glucosamine 6-phosphate [cytosol] + Pyruvate [cytosol]

194. glucosamine transport (proton symport), periplasmatic (GAMt2rpp)
   D-Glucosamine [periplasm] + H+ [periplasm] <=> D-Glucosamine [cytosol] + H+ [cytosol]

195. gamma-butyrobetaine transport, periplasmatic (GBBTNtpp)
   gamma-butyrobetaine [cytosol] => gamma-butyrobetaine [periplasm]

196. glycolaldehyde diffusion extracellular to periplasm (GCALDtex)
   glycolaldehyde [extracellular space] <=> glycolaldehyde [periplasm]

197. Glycoaldehydye reversible transport, periplasmatic (GCALDtpp)
   glycolaldehyde [periplasm] <=> glycolaldehyde [cytosol]

198. Glycocholate diffusion extracellular to periplasm (GCHOLAtex)
   glycocholate [extracellular space] <=> glycocholate [periplasm]

199. D-gluconate diffusion extracellular to periplasm (GLCNtex)
   D-gluconate [extracellular space] <=> D-gluconate [periplasm]

200. D-gluconate transport via proton symport, reversible, periplasmatic (GLCNt2rpp)
   D-gluconate [periplasm] + H+ [periplasm] <=> D-gluconate [cytosol] + H+ [cytosol]

201. D-glucarate(2-) diffusion extracellular to periplasm (GLCRtex)
   D-glucarate(2-) [extracellular space] <=> D-glucarate(2-) [periplasm]

202. glucarate transport in via proton symport, periplasmatic (GLCRt2pp)
   D-glucarate(2-) [periplasm] + H+ [periplasm] <=> D-glucarate(2-) [cytosol] + H+ [cytosol]

203. D-glucuronate diffusion extracellular to periplasm (GLCURtex)
   D-glucuronate [extracellular space] <=> D-glucuronate [periplasm]

204. glucuronate transport in via proton symport, periplasmatic (GLCURt2rpp)
   D-glucuronate [periplasm] + H+ [periplasm] <=> D-glucuronate [cytosol] + H+ [cytosol]

205. D-glucose diffusion extracellular to periplasm (GLC_Dtex)
   D-glucose [extracellular space] <=> D-glucose [periplasm]

206. D-glucose transport via ABC system, periplasmatic (GLCabcpp), EC 3.6.3.17
   ATP [cytosol] + D-glucose [periplasm] + H2O [cytosol] => ADP [cytosol] + D-glucose [cytosol] + H+ [cytosol] + phosphate [cytosol]

207. D-glucose transport via PEP:Pyr PTS, periplasmatic (GLCptspp)
   D-glucose [periplasm] + Phosphoenolpyruvate [cytosol] => D-Glucose 6-phosphate [cytosol] + Pyruvate [cytosol]

208. D-glucose transport in via proton symport, periplasmatic (GLCt2pp)
   D-glucose [periplasm] + H+ [periplasm] => D-glucose [cytosol] + H+ [cytosol]

209. L-glutamine diffusion extracellular to periplasm (GLN_Ltex)
   L-glutamine [extracellular space] <=> L-glutamine [periplasm]

210. L-glutamine transport via ABC system, periplasmatic (GLNabcpp), EC 3.6.3.21
   ATP [cytosol] + L-glutamine [periplasm] + H2O [cytosol] => ADP [cytosol] + L-glutamine [cytosol] + H+ [cytosol] + phosphate [cytosol]

211. L-glutamate diffusion extracellular to periplasm (GLU_Ltex)
   L-glutamate [extracellular space] <=> L-glutamate [periplasm]

212. L-glutamate transport via ABC system, periplasmatic (GLUabcpp), EC 3.6.3.21
   ATP [cytosol] + L-glutamate [periplasm] + H2O [cytosol] => ADP [cytosol] + L-glutamate [cytosol] + H+ [cytosol] + phosphate [cytosol]

213. L-glutamate transport via proton symport, reversible, periplasmatic (GLUt2rpp)
   L-glutamate [periplasm] + H+ [periplasm] <=> L-glutamate [cytosol] + H+ [cytosol]

214. Major Facilitator (Mfs) Tcdb:2.A.18.6.3, periplasmatic (r1144pp)
   L-glutamate [periplasm] + Sodium [periplasm] => L-glutamate [cytosol] + Sodium [cytosol]

215. Glycyl-L-asparagine diffusion extracellular to periplasm (GLYASNtex)
   Glycyl-L-asparagine [extracellular space] <=> Glycyl-L-asparagine [periplasm]

216. Glycyl-L-asparagine transport via ABC system, periplasmatic (GLYASNabcpp)
   ATP [cytosol] + Glycyl-L-asparagine [periplasm] + H2O [cytosol] => ADP [cytosol] + Glycyl-L-asparagine [cytosol] + H+ [cytosol] + phosphate [cytosol]

217. Glycyl-L-aspartate diffusion extracellular to periplasm (GLYASPtex)
   Glycyl-L-aspartate [extracellular space] <=> Glycyl-L-aspartate [periplasm]

218. Glycyl-L-aspartate transport via ABC system, periplasmatic (GLYASPabcpp)
   ATP [cytosol] + Glycyl-L-aspartate [periplasm] + H2O [cytosol] => ADP [cytosol] + Glycyl-L-aspartate [cytosol] + H+ [cytosol] + phosphate [cytosol]